One subsystem of Lactobacillus plantarum strain Nizo3893 (Tjmoutinho/Lactobacillus), a genome-scale metabolic model of Lactiplantibacillus plantarum: 9 reactions and 11 genes.
The model file names no subsystems; reactions are grouped by the subsystem or pathway that their identifiers have in BiGG, VMH, KEGG or MetaCyc, so a group may be only a fragment of its pathway.

reaction | equation | compartment | EC | gene rule | PMID
ATP:(R)-mevalonate 5-phosphotransferase | ATP + Mevalonic acid ⇌ ADP + H+ + 5-phosphomevalonate | cytosol | 2.7.1.36 | 1590_._224_._peg_._1367 or 1590_._224_._peg_._1992 | -
ATP:(R)-5-phosphomevalonate phosphotransferase | ATP + H+ + 5-phosphomevalonate ⇌ ADP + 5-diphosphomevalonate | cytosol | 2.7.4.2 | 1590_._224_._peg_._1365 | -
ATP:(R)-5-diphosphomevalonate carboxy-lyase (adding ATP; isopentenyl-diphosphate-forming) | ATP + 5-diphosphomevalonate → ADP + Phosphate + CO2 + Isopentenyldiphosphate | cytosol | 4.1.1.33 | 1590_._224_._peg_._1366 | -
trans,trans-Farnesyl-diphosphate:isopentenyl-diphosphate farnesyltranstransferase | Isopentenyldiphosphate + Farnesyldiphosphate → PPi + H+ + Geranylgeranyl diphosphate | cytosol | 2.5.1.29 | (1590_._224_._peg_._1619 or 1590_._224_._peg_._305) or 1590_._224_._peg_._1618 | -
Isopentenyl-diphosphate delta3-delta2-isomerase | Isopentenyldiphosphate ⇌ DMAPP | cytosol | 5.3.3.2 | 1590_._224_._peg_._1364 | -
Dimethylallyl-diphosphate:isopentenyl-diphosphate | Isopentenyldiphosphate + DMAPP → PPi + H+ + Geranyldiphosphate | cytosol | 2.5.1.1 | 1590_._224_._peg_._1248 | -
Geranyl-diphosphate:isopentenyl-diphosphate geranyltrans-transferase | Isopentenyldiphosphate + Geranyldiphosphate → PPi + H+ + Farnesyldiphosphate | cytosol | 2.5.1.10 | 1590_._224_._peg_._1248 or 1590_._224_._peg_._1248 | -
Undecaprenyl diphosphate synthase | 8 Isopentenyldiphosphate + Farnesyldiphosphate ⇌ 8 PPi + 8 H+ + Bactoprenyl diphosphate | cytosol | 2.5.1.31 | 1590_._224_._peg_._96 | -
(R)-Mevalonate:NAD+ oxidoreductase (CoA-acetylating) | 2 NAD + CoA + Mevalonic acid ⇌ 2 NADH + 2 H+ + HMG-CoA | cytosol | 1.1.1.88 | 1590_._224_._peg_._530 | -

Genes: 1590_._224_._peg_._1619, 1590_._224_._peg_._305, 1590_._224_._peg_._1618, 1590_._224_._peg_._1364, 1590_._224_._peg_._1366, 1590_._224_._peg_._1367, 1590_._224_._peg_._1992, 1590_._224_._peg_._530, 1590_._224_._peg_._1248, 1590_._224_._peg_._1365, 1590_._224_._peg_._96

Subsystem: Terpenoid backbone biosynthesis